One subsystem of AGORA2 Escherichia coli KTE121, a genome-scale metabolic model of Escherichia coli KTE121, version 2.01: 18 reactions and 9 genes.

reaction | equation | compartment | EC | gene rule | PMID
Hydrolysis of L-alanyl-L-aspartate | L-alanyl-L-aspartate + H2O <=> L-alanine + L-aspartate | cytosol | 3.4.11.23 | A1Y9_RS02870 or A1Y9_RS04585 or A1Y9_RS15120 or A1Y9_RS23100 or A1Y9_RS02415 or A1Y9_RS23620 or (WP_000133560.1 or A1Y9_RS14475) or (A1Y9_RS04120 or A1Y9_RS23620) | -
Hydrolysis of L-alanyl-L-glutamine | L-alanyl-L-glutamine + H2O <=> L-alanine + L-glutamine | cytosol | 3.4.11.23 | A1Y9_RS02870 or A1Y9_RS04585 or A1Y9_RS15120 or A1Y9_RS23100 or A1Y9_RS02415 or A1Y9_RS23620 or (A1Y9_RS14475 or WP_000133560.1) or (A1Y9_RS23620 or A1Y9_RS04120) | -
Hydrolysis of L-alanyl-L-glutamate | L-alanyl-L-glutamate + H2O <=> L-alanine + L-glutamate | cytosol | 3.4.11.23 | A1Y9_RS02870 or A1Y9_RS04585 or A1Y9_RS15120 or A1Y9_RS23100 or A1Y9_RS02415 or A1Y9_RS23620 or (WP_000133560.1 or A1Y9_RS14475) or (A1Y9_RS04120 or A1Y9_RS23620) | -
Hydrolysis of L-alanylglycine | L-alanylglycine + H2O <=> L-alanine + Glycine | cytosol | 3.4.11.23 | A1Y9_RS02870 or A1Y9_RS04585 or A1Y9_RS15120 or A1Y9_RS23100 or A1Y9_RS02415 or A1Y9_RS23620 or (A1Y9_RS14475 or WP_000133560.1) or (A1Y9_RS23620 or A1Y9_RS04120) | -
Hydrolysis of L-alanyl-L-histidine | L-alanyl-L-histidine + H2O <=> L-alanine + L-histidine | cytosol | 3.4.11.23 | A1Y9_RS02870 or A1Y9_RS04585 or A1Y9_RS15120 or A1Y9_RS23100 or A1Y9_RS02415 or A1Y9_RS23620 or (WP_000133560.1 or A1Y9_RS14475) or (A1Y9_RS04120 or A1Y9_RS23620) | -
Hydrolysis of L-alanyl-L-leucine | L-alanyl-L-leucine + H2O <=> L-alanine + L-leucine | cytosol | 3.4.11.23 | A1Y9_RS02870 or A1Y9_RS04585 or A1Y9_RS15120 or A1Y9_RS23100 or A1Y9_RS02415 or A1Y9_RS23620 or (A1Y9_RS14475 or WP_000133560.1) or (A1Y9_RS04120 or A1Y9_RS23620) | -
Hydrolysis of L-alanyl-L-threonine | L-alanyl-L-threonine + H2O <=> L-alanine + L-threonine | cytosol | 3.4.11.23 | A1Y9_RS02870 or A1Y9_RS04585 or A1Y9_RS15120 or A1Y9_RS23100 or A1Y9_RS02415 or A1Y9_RS23620 or (WP_000133560.1 or A1Y9_RS14475) or (A1Y9_RS04120 or A1Y9_RS23620) | -
Hydrolysis of L-methionyl-L-alanine | H2O + L-methionyl-L-alanine <=> L-alanine + L-methionine | cytosol | 3.4.11.23 | A1Y9_RS02870 or A1Y9_RS04585 or A1Y9_RS15120 or A1Y9_RS23100 or A1Y9_RS02415 or A1Y9_RS23620 or (A1Y9_RS14475 or WP_000133560.1) or (A1Y9_RS04120 or A1Y9_RS23620) | -
Hydrolysis of Glycyl-L-methionine | Glycyl-L-methionine + H2O <=> Glycine + L-methionine | cytosol | 3.4.11.23 | A1Y9_RS02870 or A1Y9_RS04585 or A1Y9_RS15120 or A1Y9_RS23100 or A1Y9_RS02415 or A1Y9_RS23620 or (A1Y9_RS14475 or WP_000133560.1) or (A1Y9_RS04120 or A1Y9_RS23620) | -
Hydrolysis of Glycyl-L-asparagine | Glycyl-L-asparagine + H2O <=> L-asparagine + Glycine | cytosol | 3.4.11.23 | A1Y9_RS02870 or A1Y9_RS04585 or A1Y9_RS15120 or A1Y9_RS23100 or A1Y9_RS02415 or A1Y9_RS23620 or (WP_000133560.1 or A1Y9_RS14475) or (A1Y9_RS23620 or A1Y9_RS04120) | -
Hydrolysis of Glycyl-L-aspartate | Glycyl-L-aspartate + H2O <=> L-aspartate + Glycine | cytosol | 3.4.11.23 | A1Y9_RS02870 or A1Y9_RS04585 or A1Y9_RS15120 or A1Y9_RS23100 or A1Y9_RS02415 or A1Y9_RS23620 or (WP_000133560.1 or A1Y9_RS14475) or (A1Y9_RS04120 or A1Y9_RS23620) | -
Hydrolysis of Glycyl-L-glutamine | Glycyl-L-glutamine + H2O <=> L-glutamine + Glycine | cytosol | 3.4.11.23 | A1Y9_RS02870 or A1Y9_RS04585 or A1Y9_RS15120 or A1Y9_RS23100 or A1Y9_RS02415 or A1Y9_RS23620 or (WP_000133560.1 or A1Y9_RS14475) or (A1Y9_RS23620 or A1Y9_RS04120) | -
Hydrolysis of Glycyl-L-glutamate | Glycyl-L-glutamate + H2O <=> L-glutamate + Glycine | cytosol | 3.4.11.23 | A1Y9_RS02870 or A1Y9_RS04585 or A1Y9_RS15120 or A1Y9_RS23100 or A1Y9_RS02415 or A1Y9_RS23620 or (WP_000133560.1 or A1Y9_RS14475) or (A1Y9_RS23620 or A1Y9_RS04120) | -
Hydrolysis of Glycylleucine | Glycylleucine + H2O <=> Glycine + L-leucine | cytosol | 3.4.11.2 | A1Y9_RS02870 or A1Y9_RS04585 or A1Y9_RS15120 or A1Y9_RS23100 or A1Y9_RS02415 or A1Y9_RS23620 or (A1Y9_RS14475 or WP_000133560.1) or (A1Y9_RS04120 or A1Y9_RS23620) | -
Hydrolysis of Glycylphenylalanine | Glycylphenylalanine + H2O <=> Glycine + L-phenylalanine | cytosol | 3.4.11.2 | A1Y9_RS02870 or A1Y9_RS04585 or A1Y9_RS15120 or A1Y9_RS23100 or A1Y9_RS02415 or A1Y9_RS23620 or (WP_000133560.1 or A1Y9_RS14475) or (A1Y9_RS23620 or A1Y9_RS04120) | -
Hydrolysis of Prolylglycine | Glycylproline + H2O <=> Glycine + L-proline | cytosol | 3.4.13.18 | A1Y9_RS02870 or A1Y9_RS04585 or A1Y9_RS15120 or A1Y9_RS23100 or A1Y9_RS02415 or A1Y9_RS23620 or (A1Y9_RS14475 or WP_000133560.1) or (A1Y9_RS23620 or A1Y9_RS04120) | -
Hydrolysis of Glycyl-L-tyrosine | Glycyl-L-tyrosine + H2O <=> Glycine + L-tyrosine | cytosol | 3.4.11.23 | A1Y9_RS02870 or A1Y9_RS04585 or A1Y9_RS15120 or A1Y9_RS23100 or A1Y9_RS02415 or A1Y9_RS23620 or (WP_000133560.1 or A1Y9_RS14475) or (A1Y9_RS23620 or A1Y9_RS04120) | -
Gly-Cys aminopeptidase | Gly-Cys + H2O => L-cysteine + Glycine | cytosol | - | A1Y9_RS02870 or A1Y9_RS04585 or A1Y9_RS15120 or A1Y9_RS23100 or A1Y9_RS02415 or A1Y9_RS23620 or (WP_000133560.1 or A1Y9_RS14475) or (A1Y9_RS04120 or A1Y9_RS23620) | -

Subsystem: Peptide metabolism